Generated by homology with MetaCyc database (JunGeng/Microbiota-D3): sucrose degradation II (sucrose synthase)
Organism: Streptococcus equinus
3 reactions and 3 genes.

- alpha-D-glucopyranose 1-phosphate + H+ + UTP <=> UDP-alpha-D-glucose + diphosphate in the system. UTP-glucose-1-phosphate uridylyltransferase;UTP--glucose-1-phosphate uridylyltransferase;UDP-glucose pyrophosphorylase;UTPmdashglucose-1-phosphate uridylyltransferase;UTP:glucose-1-phosphate uridylyltransferase;UDP-galactose/glucose pyrophosphorylase;UDP-D-glucose pyrophosphorylase (EC 2.7.7.64, 2.7.7.9), encoded by WP_045798411.1. PMID 16829585.
- ATP + beta-D-fructofuranose => ADP + beta-D-fructofuranose 6-phosphate + H+ in the system. fructokinase;ATP:D-fructose 6-phosphotransferase;manno(fructo)kinase (EC 2.7.1.4), encoded by WP_045798486.1.
- D-glucose-6-phosphate <=> beta-D-fructofuranose 6-phosphate in the system. phosphohexose isomerase;phosphoglucose isomerase;glucose-6-phosphate isomerase;Glucose-6-phosphate isomerase;glucose 6-phosphate isomerase (EC 5.3.1.9), encoded by ACN0NP_RS04080.